C5-Branched dibasic acid metabolism in Veillonella parvula (strain ATCC 10790 / DSM 2008 / JCM 12972 / Te3)
Subsystem of Path2Models BMID000000141083, a genome-scale metabolic model of Veillonella parvula (strain ATCC 10790 / DSM 2008 / JCM 12972 / Te3). It holds 4 reactions and 9 genes.
The model assigns no subsystems; reactions are grouped by the KEGG pathway of their KEGG reaction, so a group may be only a fragment of its pathway. Arrows are two-way because the pipeline did not curate directions.

1. R03898, EC 4.2.1.35
   H2O + citraconate(2-) <-> D-erythro-3-methylmalate(2-)  (intracellular)
   Genes: Vpar_0095 or Vpar_0096

2. (2R,3S)-3-methylmalate:NAD+ oxidoreductase, EC 1.1.1.85, 1.1.1.n5
   NADH(2-) + CO(2) + 2-oxobutanoate <-> D-erythro-3-methylmalate(2-) + NAD(+)  (intracellular)
   Genes: Vpar_0097

3. (R)-2-Methylmalate hydro-lyase, EC 4.2.1.35
   H2O + citraconate(2-) <-> D-citramalate(2-)  (intracellular)
   Genes: Vpar_0095 or Vpar_0096

4. pyruvate:pyruvate acetaldehydetransferase (decarboxylating), EC 2.2.1.6, 4.1.3.18
   H(+) + 2 pyruvate <-> CO(2) + 2-acetyllactate  (intracellular)
   Genes: Vpar_1438 or Vpar_1439 or MetaCyc_GHOS_1345_MONOMER or MetaCyc_GHOS_1346_MONOMER or MetaCyc_GHOS_1483_MONOMER or MetaCyc_GHOS_1484_MONOMER

Genes: Vpar_0095, Vpar_0096, Vpar_0097, Vpar_1438, Vpar_1439, MetaCyc_GHOS_1345_MONOMER, MetaCyc_GHOS_1346_MONOMER, MetaCyc_GHOS_1483_MONOMER, MetaCyc_GHOS_1484_MONOMER